AGORA2 Escherichia coli O157 H7 str FRIK2000: Pyruvate metabolism
Organism: Escherichia coli O157 H7 str FRIK2000
23 reactions and 32 genes.

1. acetaldehyde dehydrogenase (acetylating) (ACALD), EC 1.2.1.10
   Acetaldehyde + CoA + NAD+ ⇌ Acetyl-CoA + H+ + NADH  (cytosol)
   Genes: MBRIFRIK2000_RS0110295 or MBRIFRIK2000_RS0100710
   MetaNetX MNXR353

2. Acetyl-CoA:carbon-dioxide ligase (ADP-forming) (ACCOACL), EC 6.4.1.2
   Acetyl-CoA + Carboxybiotin-carboxyl-carrier protein → Holocarboxylase (biotin covalent bound to Lys residue of apoC) + Malonyl-CoA  (cytosol)
   Genes: MBRIFRIK2000_RS0120465 and MBRIFRIK2000_RS0101325
   MetaNetX MNXR48676

3. Pyruvate-flavodoxin oxidoreductase (EC 1.2.7.-) (POR4), EC 1.2.7.1
   Acetyl-CoA + CO2 + Reduced ferredoxin ⇌ CoA + Oxidized ferredoxin + H+ + Pyruvate  (cytosol)
   Genes: MBRIFRIK2000_RS0107010
   MetaNetX MNXR84837

4. D-Lactate Dehydrogenase (LDH_D), EC 1.1.1.28
   D-lactate + NAD+ ⇌ H+ + NADH + Pyruvate  (cytosol)
   Genes: MBRIFRIK2000_RS0107025 or MBRIFRIK2000_RS0102235
   Rhea 16372; KEGG R00704; MetaNetX MNXR101037

5. pyruvate formate lyase (PFL), EC 2.3.1.54
   CoA + Pyruvate → Acetyl-CoA + Formate  (cytosol)
   Genes: (MBRIFRIK2000_RS0122880 or MBRIFRIK2000_RS0117800 or MBRIFRIK2000_RS0126470) or (MBRIFRIK2000_RS0122875 or MBRIFRIK2000_RS0112910 or MBRIFRIK2000_RS0117795)
   MetaNetX MNXR4175

6. phosphotransacetylase (PTAr), EC 2.3.1.8
   Acetyl-CoA + phosphate ⇌ Acetyl phosphate + CoA  (cytosol)
   Genes: MBRIFRIK2000_RS0101420
   MetaNetX MNXR4502

7. acetate kinase (ACKr), EC 2.7.2.1
   Acetate + ATP ⇌ Acetyl phosphate + ADP  (cytosol)
   Genes: MBRIFRIK2000_RS0126475 or MBRIFRIK2000_RS0101425
   MetaNetX MNXR390

8. acylphosphatase (2) (ACYP_2), EC 3.6.1.7
   Acetyl phosphate + H2O → Acetate + H+ + phosphate  (cytosol)
   Genes: MBRIFRIK2000_RS0123215
   MetaNetX MNXR461

9. Formate-hydrogen lyase (FHL), EC 1.2.1.2, 1.12.1.2
   Formate + H+ → CO2 + Hydrogen  (cytosol)
   MetaNetX MNXR68996

10. pyruvate oxidase (POX), EC 1.2.2.2
   H2O + Pyruvate + Ubiquinone-8 → Acetate + CO2 + Ubiquinol-8  (cytosol)
   Genes: MBRIFRIK2000_RS0113185
   MetaNetX MNXR55841

11. 2-Oxogluterate synthase (AKGS), EC 1.2.4.2, 1.8.1.4, 2.3.1.61
   CO2 + NADH + Succinyl-CoA → 2-Oxoglutarate + CoA + NAD+  (cytosol)
   Genes: MBRIFRIK2000_RS0107425 or MBRIFRIK2000_RS0107430
   MetaNetX MNXR595

12. alcohol dehydrogenase (glycerol) (ALCD19), EC 1.1.1.1
   D-Glyceraldehyde + H+ + NADH ⇌ Glycerol + NAD+  (cytosol)
   Genes: MBRIFRIK2000_RS0110295 or MBRIFRIK2000_RS0104265 or MBRIFRIK2000_RS0108150 or MBRIFRIK2000_RS0112440 or MBRIFRIK2000_RS0109945
   MetaNetX MNXR68334

13. Lactaldehyde Dehydrogenase (LCADi), EC 1.2.1.22
   H2O + (S)-lactaldehyde + NAD+ → 2 H+ + L-lactate + NADH  (cytosol)
   Genes: MBRIFRIK2000_RS0109935 or MBRIFRIK2000_RS0107120
   Rhea 14280; KEGG R01446; MetaNetX MNXR101018

14. L-Lactate dehydrogenase, irreversible (L_LACD)
   2 Ferricytochrome c + L-lactate → 2 Ferrocytochrome C + 2 H+ + Pyruvate  (cytosol)
   Genes: MBRIFRIK2000_RS0106350

15. L-Lactate dehydrogenase (ubiquinone) (L_LACD2), EC 1.1.2.3
   L-lactate + Ubiquinone-8 → Pyruvate + Ubiquinol-8  (cytosol)
   Genes: MBRIFRIK2000_RS0106350
   MetaNetX MNXR55668

16. L-Lactate dehydrogenase (menaquinone) (L_LACD3), EC 1.1.2.3
   L-lactate + Menaquinone 8 → Menaquinol 8 + Pyruvate  (cytosol)
   Genes: MBRIFRIK2000_RS0106350
   MetaNetX MNXR69304

17. Malic Enzyme (NADP) (ME2), EC 1.1.1.40
   L-malate + NADP+ → CO2 + NADPH + Pyruvate  (cytosol)
   Genes: MBRIFRIK2000_RS0100670
   Rhea 18256; KEGG R00216; MetaNetX MNXR101443

18. Methylglyoxal Synthase (MGSA), EC 4.2.3.3
   Dihydroxyacetone phosphate → methylglyoxal + phosphate  (cytosol)
   Genes: MBRIFRIK2000_RS0123190
   Rhea 17940; KEGG R01016; MetaNetX MNXR101551

19. Lactoylglutathione Lyase (LGTHL), EC 4.4.1.5
   Reduced glutathione + methylglyoxal → (R)-S-lactoylglutathionate(1-)  (cytosol)
   Genes: MBRIFRIK2000_RS0125380
   Rhea 19072; KEGG R02530; MetaNetX MNXR100355

20. Hydroxyacylglutathione Hydrolase (GLYOX), EC 3.1.2.6
   H2O + (R)-S-lactoylglutathionate(1-) → Reduced glutathione + H+ + D-lactate  (cytosol)
   Genes: MBRIFRIK2000_RS0104015
   Rhea 25248; KEGG R01736; MetaNetX MNXR100353

21. D-Lactate dehydrogenase irreversible (D_LACD), EC 1.1.2.4, 1.1.2.5
   2 Ferricytochrome c + D-lactate → 2 Ferrocytochrome C + 2 H+ + Pyruvate  (cytosol)
   Genes: MBRIFRIK2000_RS0102235 or MBRIFRIK2000_RS0107025
   MetaNetX MNXR68632

22. D-lactate dehydrogenase (LDH_D2), EC 1.1.2.4
   D-lactate + Ubiquinone-8 → Pyruvate + Ubiquinol-8  (cytosol)
   Genes: MBRIFRIK2000_RS0107025 or MBRIFRIK2000_RS0102235
   MetaNetX MNXR69308

23. phosphoenolpyruvate carboxylase, reversible (PPCr), EC 4.1.1.31
   H+ + Oxaloacetate + phosphate ⇌ CO2 + H2O + Phosphoenolpyruvate  (cytosol)
   Genes: MBRIFRIK2000_RS0117775
   MetaNetX MNXR4381